One subsystem of AGORA2 Pseudomonas putida HB3267, a genome-scale metabolic model of Pseudomonas putida HB3267, version 2.01: 357 reactions (part 1 of 2).
Reactions are grouped by the subsystem they have in other AGORA2 strains.

- 1,5-Diaminopentane [extracellular] <-> 1,5-Diaminopentane [periplasm]. 1,5-Diaminopentane diffusion extracellular to periplasm, no gene assigned.
- 1,5-Diaminopentane [cytoplasm] -> 1,5-Diaminopentane [periplasm]. 1,5-Diaminopentane (cadaverine) export, periplasmatic, no gene assigned.
- 2-Hydroxyphenylacetate [extracellular] <-> 2-Hydroxyphenylacetate [periplasm]. 2-Hydroxyphenylacetate diffusion extracellular to periplasm, no gene assigned.
- 2-Hydroxyphenylacetate [periplasm] + H+ [periplasm] <-> 2-Hydroxyphenylacetate [cytoplasm] + H+ [cytoplasm]. 2-Hydroxyphenylacetate transport in via proton symport reversible, periplasmatic, no gene assigned.
- 4-Aminobutanoate [extracellular] <-> 4-Aminobutanoate [periplasm]. 4-Aminobutanoate diffusion extracellular to periplasm, no gene assigned.
- 4-Aminobutanoate [periplasm] + H+ [periplasm] <-> 4-Aminobutanoate [cytoplasm] + H+ [cytoplasm]. Transport of 4-Aminobutyrate  via Proton Symport, Reversible, periplasmatic, no gene assigned.
- 4-Amino-5-hydroxymethyl-2-methylpyrimidine [extracellular] <-> 4-Amino-5-hydroxymethyl-2-methylpyrimidine [periplasm]. 4-Amino-5-hydroxymethyl-2-methylpyrimidine diffusion extracellular to periplasm, no gene assigned.
- 4-Amino-5-hydroxymethyl-2-methylpyrimidine [periplasm] + H+ [periplasm] -> 4-Amino-5-hydroxymethyl-2-methylpyrimidine [cytoplasm] + H+ [cytoplasm]. Hydroxymethylpyrimidine transport via proton symporter, periplasmatic, no gene assigned.
- 4-hydroxyphenylacetate [extracellular] <-> 4-hydroxyphenylacetate [periplasm]. 4-hydroxyphenylacetate diffusion extracellular to periplasm, no gene assigned.
- 4-hydroxyphenylacetate [periplasm] + H+ [periplasm] <-> 4-hydroxyphenylacetate [cytoplasm] + H+ [cytoplasm]. hydroxyphenylacetate transport in via proton symporter, periplasmatic, no gene assigned.
- 5-Fluorouracil [extracellular] <-> 5-Fluorouracil [periplasm]. 5-Fluorouracil diffusion extracellular to periplasm, no gene assigned.
- 5-Fluorouracil [periplasm] <-> 5-Fluorouracil [cytoplasm]. 5-Fluorouracil transport via Faciliated Diffusion, periplasmatic, no gene assigned.
- 7-Aminoclonazepam [extracellular] <-> 7-Aminoclonazepam [periplasm]. 7-Aminoclonazepam diffusion extracellular to periplasm, no gene assigned.
- 7-Aminoclonazepam [periplasm] <-> 7-Aminoclonazepam [cytoplasm]. 7-Aminoclonazepam transport, reversible, hypothetical reaction, periplasmatic, no gene assigned.
- Acetoacetate [extracellular] <-> Acetoacetate [periplasm]. acetoacetate diffusion extracellular to periplasm, no gene assigned.
- Acetoacetate [periplasm] + H+ [periplasm] <-> Acetoacetate [cytoplasm] + H+ [cytoplasm]. Acetoacetate Transport via Proton Symport, periplasmatic, no gene assigned.
- N-acetyl-D-glucosamine [extracellular] <-> N-acetyl-D-glucosamine [periplasm]. N-acetyl-D-glucosamine diffusion extracellular to periplasm, no gene assigned.
- N-acetyl-D-glucosamine [periplasm] + Phosphoenolpyruvate [cytoplasm] -> N-acetyl-D-glucosamine 6-phosphate(2-) [cytoplasm] + Pyruvate [cytoplasm]. N-Acetyl-D-glucosamine transport via PEP:Pyr PTS, periplasmatic, no gene assigned.
- H+ [periplasm] + Pyruvate [periplasm] <-> H+ [cytoplasm] + Pyruvate [cytoplasm]. Transport of Pyruvate Reversible via Proton Symport, periplasmatic, no gene assigned.
- Acetate [extracellular] <-> Acetate [periplasm]. acetate diffusion extracellular to periplasm, no gene assigned.
- Acetate [periplasm] <-> Acetate [cytoplasm]. acetate transporter, periplasmatic, no gene assigned.
- Adenine [extracellular] <-> Adenine [periplasm]. Adenine diffusion extracellular to periplasm, no gene assigned.
- Adenosylcobalamin [extracellular] <-> Adenosylcobalamin [periplasm]. Adenosylcobalamin diffusion extracellular to periplasm, no gene assigned.
- Adenosylcobalamin [periplasm] + ATP [cytoplasm] + H2O [cytoplasm] -> Adenosylcobalamin [cytoplasm] + ADP [cytoplasm] + H+ [cytoplasm] + phosphate [cytoplasm]. Adenosylcobalamin transport via ABC system, periplasmatic, no gene assigned.
- 2-Oxoglutarate [extracellular] <-> 2-Oxoglutarate [periplasm]. 2-Oxoglutarate diffusion extracellular to periplasm, no gene assigned.
- 2-Oxoglutarate [periplasm] + H+ [periplasm] <-> 2-Oxoglutarate [cytoplasm] + H+ [cytoplasm]. 2-oxoglutarate reversible transport via symport, periplasmatic, no gene assigned.
- L-alanyl-L-aspartate [extracellular] <-> L-alanyl-L-aspartate [periplasm]. L-alanyl-L-aspartate diffusion extracellular to periplasm, no gene assigned.
- L-alanyl-L-aspartate [periplasm] + ATP [cytoplasm] + H2O [cytoplasm] -> ADP [cytoplasm] + L-alanyl-L-aspartate [cytoplasm] + H+ [cytoplasm] + phosphate [cytoplasm]. L-alanyl-L-aspartate transport via ABC system, periplasmatic, no gene assigned.
- L-alanyl-L-glutamine [extracellular] <-> L-alanyl-L-glutamine [periplasm]. L-alanyl-L-glutamine diffusion extracellular to periplasm, no gene assigned.
- L-alanyl-L-glutamine [periplasm] + ATP [cytoplasm] + H2O [cytoplasm] -> ADP [cytoplasm] + L-alanyl-L-glutamine [cytoplasm] + H+ [cytoplasm] + phosphate [cytoplasm]. L-alanyl-L-glutamine transport via ABC system, periplasmatic, no gene assigned.
- L-alanyl-L-glutamate [extracellular] <-> L-alanyl-L-glutamate [periplasm]. L-alanyl-L-glutamate diffusion extracellular to periplasm, no gene assigned.
- L-alanyl-L-glutamate [periplasm] + ATP [cytoplasm] + H2O [cytoplasm] -> ADP [cytoplasm] + L-alanyl-L-glutamate [cytoplasm] + H+ [cytoplasm] + phosphate [cytoplasm]. L-alanyl-L-glutamate transport via ABC system, periplasmatic, no gene assigned.
- L-alanylglycine [extracellular] <-> L-alanylglycine [periplasm]. L-alanylglycine diffusion extracellular to periplasm, no gene assigned.
- L-alanylglycine [periplasm] + ATP [cytoplasm] + H2O [cytoplasm] -> ADP [cytoplasm] + L-alanylglycine [cytoplasm] + H+ [cytoplasm] + phosphate [cytoplasm]. L-alanylglycine transport via ABC system, periplasmatic, no gene assigned.
- L-alanyl-L-histidine [extracellular] <-> L-alanyl-L-histidine [periplasm]. L-alanyl-L-histidine diffusion extracellular to periplasm, no gene assigned.
- L-alanyl-L-histidine [periplasm] + ATP [cytoplasm] + H2O [cytoplasm] -> ADP [cytoplasm] + L-alanyl-L-histidine [cytoplasm] + H+ [cytoplasm] + phosphate [cytoplasm]. L-alanyl-L-histidine transport via ABC system, periplasmatic, no gene assigned.
- L-alanyl-L-leucine [extracellular] <-> L-alanyl-L-leucine [periplasm]. L-alanyl-L-leucine diffusion extracellular to periplasm, no gene assigned.
- L-alanyl-L-leucine [periplasm] + ATP [cytoplasm] + H2O [cytoplasm] -> ADP [cytoplasm] + L-alanyl-L-leucine [cytoplasm] + H+ [cytoplasm] + phosphate [cytoplasm]. L-alanyl-L-leucine transport via ABC system, periplasmatic, no gene assigned.
- L-alanyl-L-threonine [extracellular] <-> L-alanyl-L-threonine [periplasm]. L-alanyl-L-threonine diffusion extracellular to periplasm, no gene assigned.
- L-alanyl-L-threonine [periplasm] + ATP [cytoplasm] + H2O [cytoplasm] -> ADP [cytoplasm] + L-alanyl-L-threonine [cytoplasm] + H+ [cytoplasm] + phosphate [cytoplasm]. L-alanyl-L-threonine transport via ABC system, periplasmatic, no gene assigned.
- D-alanine [extracellular] <-> D-alanine [periplasm]. D-alanine diffusion extracellular to periplasm, no gene assigned.
- D-alanine [periplasm] + H+ [periplasm] <-> D-alanine [cytoplasm] + H+ [cytoplasm]. D-Alanine Transport via Proton Symport, periplasmatic, no gene assigned.
- L-alanine [extracellular] <-> L-alanine [periplasm]. L-alanine diffusion extracellular to periplasm, no gene assigned.
- L-alanine [periplasm] <-> L-alanine [cytoplasm]. Transport of Alanine via Pat4, periplasmatic, no gene assigned.
- L-alanine [periplasm] + H+ [periplasm] -> L-alanine [cytoplasm] + H+ [cytoplasm]. L-alanine transport in via proton symport, periplasmatic, no gene assigned.
- Allantoin [extracellular] <-> Allantoin [periplasm]. Allantoin diffusion extracellular to periplasm, no gene assigned.
- Allantoin [periplasm] + H+ [periplasm] <-> Allantoin [cytoplasm] + H+ [cytoplasm]. Allatoin transport in via proton symport, periplasmatic, no gene assigned.
- 7-Amino Nitrozepam [extracellular] <-> 7-Amino Nitrozepam [periplasm]. 7-Amino Nitrozepam diffusion extracellular to periplasm, no gene assigned.
- 7-Amino Nitrozepam [periplasm] <-> 7-Amino Nitrozepam [cytoplasm]. 7-Amino Nitrozepam transport, reversible, hypothetical reaction, periplasmatic, no gene assigned.
- Arbutin [extracellular] <-> Arbutin [periplasm]. Arbutin diffusion extracellular to periplasm, no gene assigned.
- Arbutin [periplasm] + Phosphoenolpyruvate [cytoplasm] -> Arbutin 6-phosphate [cytoplasm] + Pyruvate [cytoplasm]. arbutin transport via PEP:Pyr PTS, periplasmatic, no gene assigned.
- L-arginine [extracellular] <-> L-arginine [periplasm]. L-arginine diffusion extracellular to periplasm, no gene assigned.
- L-arginine [periplasm] + ATP [cytoplasm] + H2O [cytoplasm] -> ADP [cytoplasm] + L-arginine [cytoplasm] + H+ [cytoplasm] + phosphate [cytoplasm]. L-arginine transport via ABC system, periplasmatic (EC 3.6.3.21), no gene assigned.
- L-arginine [periplasm] + Ornithine [cytoplasm] <-> L-arginine [cytoplasm] + Ornithine [periplasm]. Y+Lat2 Utilized Transport, periplasmatic, no gene assigned.
- H+ [periplasm] + Ornithine [periplasm] <-> H+ [cytoplasm] + Ornithine [cytoplasm]. orntithine reversible transport in via proton symport, periplasmatic, no gene assigned.
- Ornithine [extracellular] <-> Ornithine [periplasm]. Ornithine diffusion extracellular to periplasm, no gene assigned.
- L-arginine [periplasm] + H+ [periplasm] -> L-arginine [cytoplasm] + H+ [cytoplasm]. L arginine transport in via proton symport, periplasmatic, no gene assigned.
- L-asparagine [extracellular] <-> L-asparagine [periplasm]. L-asparagine diffusion extracellular to periplasm, no gene assigned.
- L-asparagine [periplasm] + H+ [periplasm] <-> L-asparagine [cytoplasm] + H+ [cytoplasm]. L-asparagine reversible transport via proton symport, periplasmatic, no gene assigned.
- arsenite [extracellular] <-> arsenite [periplasm]. arsenite diffusion extracellular to periplasm, no gene assigned.
- arsenite [periplasm] <-> arsenite [cytoplasm]. arsenite transport via diffusion, periplasmatic, no gene assigned.
- arsenate [extracellular] <-> arsenate [periplasm]. arsenate diffusion extracellular to periplasm, no gene assigned.
- arsenate [periplasm] <-> arsenate [cytoplasm]. Arsenate transport via permease, periplasmatic, no gene assigned.
- L-aspartate [extracellular] <-> L-aspartate [periplasm]. L-aspartate diffusion extracellular to periplasm, no gene assigned.
- L-aspartate [periplasm] + ATP [cytoplasm] + H2O [cytoplasm] -> ADP [cytoplasm] + L-aspartate [cytoplasm] + H+ [cytoplasm] + phosphate [cytoplasm]. L-aspartate transport via ABC system, periplasmatic (EC 3.6.3.21), no gene assigned.
- L-aspartate [periplasm] + H+ [periplasm] <-> L-aspartate [cytoplasm] + H+ [cytoplasm]. L-aspartate reversible transport via proton symport, periplasmatic, no gene assigned.
- L-aspartate [periplasm] + 2 H+ [periplasm] -> L-aspartate [cytoplasm] + 2 H+ [cytoplasm]. Aspartate transport via proton symport (2 H) irreversible, periplasmatic, no gene assigned.
- (R)-3-hydroxybutyrate [extracellular] <-> (R)-3-hydroxybutyrate [periplasm]. (R)-3-hydroxybutyrate diffusion extracellular to periplasm, no gene assigned.
- (R)-3-hydroxybutyrate [periplasm] <-> (R)-3-hydroxybutyrate [cytoplasm]. Transport of (R)-3-hydroxybutanoate [extraorganism-cytosol](passive), periplasmatic, no gene assigned.
- Biotin [extracellular] <-> Biotin [periplasm]. Biotin diffusion extracellular to periplasm, no gene assigned.
- Biotin [periplasm] <-> Biotin [cytoplasm]. Biotin uptake via permease (reversible), periplasmatic, no gene assigned.
- butanesulfonate [extracellular] <-> butanesulfonate [periplasm]. butanesulfonate diffusion extracellular to periplasm, no gene assigned.
- ATP [cytoplasm] + butanesulfonate [periplasm] + H2O [cytoplasm] -> ADP [cytoplasm] + butanesulfonate [cytoplasm] + H+ [cytoplasm] + phosphate [cytoplasm]. butanesulfonate transport via ABC system, periplasmatic, no gene assigned.
- Butyrate [extracellular] <-> Butyrate [periplasm]. butyrate diffusion extracellular to periplasm, no gene assigned.
- Butyrate [periplasm] + H+ [periplasm] -> Butyrate [cytoplasm] + H+ [cytoplasm]. Butyrate transport via proton symport, periplasmatic, no gene assigned.
- Benzamide [periplasm] + H+ [periplasm] <-> Benzamide [cytoplasm] + H+ [cytoplasm]. Benzamide transport via proton symport, periplasm, no gene assigned.
- benzoate [cytoplasm] -> benzoate [periplasm]. beta-glucuronidase reaction product export Benzoate, periplasmatic, no gene assigned.
- benzoate [extracellular] <-> benzoate [periplasm]. benzoate diffusion extracellular to periplasm, no gene assigned.
- calcium(2+) [extracellular] <-> calcium(2+) [periplasm]. calcium(2+) diffusion extracellular to periplasm (EC 3.6.3.8), no gene assigned.
- calcium(2+) [periplasm] + H+ [cytoplasm] -> calcium(2+) [cytoplasm] + H+ [periplasm]. Calcium transport via proton antiport, irreversible, periplasmatic, no gene assigned.
- Cob(I)alamin [extracellular] <-> Cob(I)alamin [periplasm]. Cob(I)alamin diffusion extracellular to periplasm, no gene assigned.
- ATP [cytoplasm] + Cob(I)alamin [periplasm] + H2O [cytoplasm] -> ADP [cytoplasm] + Cob(I)alamin [cytoplasm] + H+ [cytoplasm] + phosphate [cytoplasm]. Cob(1)alamin transport via ABC system, periplasmatic (EC 3.6.3.33), no gene assigned.
- Cob(II)alamin [extracellular] <-> Cob(II)alamin [periplasm]. Cob(II)alamin diffusion extracellular to periplasm, no gene assigned.
- ATP [cytoplasm] + Cob(II)alamin [periplasm] + H2O [cytoplasm] -> ADP [cytoplasm] + Cob(II)alamin [cytoplasm] + H+ [cytoplasm] + phosphate [cytoplasm]. Cob(II)alamin transport via ABC system, periplasmatic, no gene assigned.
- ATP [cytoplasm] + Cadmium [cytoplasm] + H2O [cytoplasm] -> ADP [cytoplasm] + Cadmium [periplasm] + H+ [cytoplasm] + phosphate [cytoplasm]. cadmium transport out via ABC system, periplasmatic, no gene assigned.
- Cadmium [cytoplasm] + H+ [periplasm] + potassium [periplasm] <-> Cadmium [periplasm] + H+ [cytoplasm] + potassium [cytoplasm]. cadmium transport out via antiport, reversible, periplasmatic, no gene assigned.
- Cadmium [extracellular] <-> Cadmium [periplasm]. Cadmium diffusion extracellular to periplasm, no gene assigned.
- potassium [periplasm] <-> potassium [cytoplasm]. potassium transport via uniport reversible (facilitated diffusion), periplasmatic, no gene assigned.
- H+ [periplasm] + potassium [cytoplasm] -> H+ [cytoplasm] + potassium [periplasm]. potassium proton antiporter irreversible, periplasmatic, no gene assigned.
- potassium [extracellular] <-> potassium [periplasm]. potassium diffusion extracellular to periplasm, no gene assigned.
- H+ [periplasm] + potassium [periplasm] + Zinc [cytoplasm] <-> H+ [cytoplasm] + potassium [cytoplasm] + Zinc [periplasm]. ZN2t4, periplasmatic, no gene assigned.
- Zinc [extracellular] <-> Zinc [periplasm]. Zinc diffusion extracellular to periplasm, no gene assigned.
- ATP [cytoplasm] + H2O [cytoplasm] + Zinc [periplasm] -> ADP [cytoplasm] + H+ [cytoplasm] + phosphate [cytoplasm] + Zinc [cytoplasm]. zinc transport via ABC system, periplasmatic (EC 3.6.3.5), no gene assigned.
- L-cysteinylglycine [extracellular] <-> L-cysteinylglycine [periplasm]. L-cysteinylglycine diffusion extracellular to periplasm, no gene assigned.
- ATP [cytoplasm] + L-cysteinylglycine [periplasm] + H2O [cytoplasm] -> ADP [cytoplasm] + L-cysteinylglycine [cytoplasm] + H+ [cytoplasm] + phosphate [cytoplasm]. L-cysteinylglycine transport via ABC system, periplasmatic, no gene assigned.
- Chloramphenicol [extracellular] <-> Chloramphenicol [periplasm]. Chloramphenicol diffusion extracellular to periplasm, no gene assigned.
- Chloramphenicol [periplasm] <-> Chloramphenicol [cytoplasm]. Chloramphenicol transport, reversible, hypothetical reaction, periplasmatic, no gene assigned.
- Choline [extracellular] <-> Choline [periplasm]. Choline diffusion extracellular to periplasm, no gene assigned.
- Choline [periplasm] + H+ [periplasm] <-> Choline [cytoplasm] + H+ [cytoplasm]. choline transport via proton symport, reversible, periplasmatic, no gene assigned.
- Citrate [extracellular] <-> Citrate [periplasm]. Citrate diffusion extracellular to periplasm, no gene assigned.
- Citrate [periplasm] + H+ [periplasm] -> Citrate [cytoplasm] + H+ [cytoplasm]. citrate transport in via proton symport, periplasmatic, no gene assigned.
- Chloride [extracellular] <-> Chloride [periplasm]. Chloride diffusion extracellular to periplasm, no gene assigned.
- Chloride [periplasm] <-> Chloride [cytoplasm]. Major Facilitator(MFS) TCDB:2.A.1.14.6, periplasmatic, no gene assigned.
- CO2 [extracellular] <-> CO2 [periplasm]. carbon dioxide diffusion extracellular to periplasm, no gene assigned.
- CO2 [periplasm] <-> CO2 [cytoplasm]. CO2 Transporter via Diffusion, periplasmatic, no gene assigned.
- Co2+ [extracellular] <-> Co2+ [periplasm]. Co2+ diffusion extracellular to periplasm, no gene assigned.
- Co2+ [cytoplasm] <-> Co2+ [periplasm]. cobalt transport in/out via permease (no H+), periplasmatic, no gene assigned.
- cytosine [extracellular] <-> cytosine [periplasm]. cytosine diffusion extracellular to periplasm, no gene assigned.
- cytosine [periplasm] + H+ [periplasm] -> cytosine [cytoplasm] + H+ [cytoplasm]. cytosine transport in via proton symport, periplasmatic, no gene assigned.
- Cu2+ [extracellular] <-> Cu2+ [periplasm]. Cu2+ diffusion extracellular to periplasm, no gene assigned.
- ATP [cytoplasm] + Cu2+ [periplasm] + H2O [cytoplasm] -> ADP [cytoplasm] + Cu2+ [cytoplasm] + H+ [cytoplasm] + phosphate [cytoplasm]. Copper transport via ABC system, periplasmatic, no gene assigned.
- ATP [cytoplasm] + Cu2+ [cytoplasm] + H2O [cytoplasm] -> ADP [cytoplasm] + Cu2+ [periplasm] + H+ [cytoplasm] + phosphate [cytoplasm]. Copper export via ATPase, periplasmatic, no gene assigned.
- Clonazepam [extracellular] <-> Clonazepam [periplasm]. Clonazepam diffusion extracellular to periplasm, no gene assigned.
- Clonazepam [periplasm] <-> Clonazepam [cytoplasm]. Clonazepam transport, reversible, hypothetical reaction, periplasmatic, no gene assigned.
- 5,6-Dihydro-5-fluorouracil [extracellular] <-> 5,6-Dihydro-5-fluorouracil [periplasm]. 5,6-Dihydro-5-fluorouracil diffusion extracellular to periplasm, no gene assigned.
- 5,6-Dihydro-5-fluorouracil [periplasm] <-> 5,6-Dihydro-5-fluorouracil [cytoplasm]. 5,6-Dihydro 5-Fluoro Uracil Transport via Faciliated Diffusion, periplasmatic, no gene assigned.
- 2-deoxy-D-ribose [extracellular] <-> 2-deoxy-D-ribose [periplasm]. 2-deoxy-D-ribose diffusion extracellular to periplasm, no gene assigned.
- ATP [cytoplasm] + 2-deoxy-D-ribose [periplasm] + H2O [cytoplasm] -> ADP [cytoplasm] + 2-deoxy-D-ribose [cytoplasm] + H+ [cytoplasm] + phosphate [cytoplasm]. Deoxyribose transport via ABC system, periplasmatic, no gene assigned.
- Ethanolamine [extracellular] <-> Ethanolamine [periplasm]. etha[c] diffusion extracellular to periplasm, no gene assigned.
- Ethanolamine [periplasm] + H+ [periplasm] -> Ethanolamine [cytoplasm] + H+ [cytoplasm]. Ethanolamine transport in via proton symport, periplasmatic, no gene assigned.
- ethanesulfonate [extracellular] <-> ethanesulfonate [periplasm]. ethanesulfonate diffusion extracellular to periplasm, no gene assigned.
- ATP [cytoplasm] + ethanesulfonate [periplasm] + H2O [cytoplasm] -> ADP [cytoplasm] + ethanesulfonate [cytoplasm] + H+ [cytoplasm] + phosphate [cytoplasm]. ethanesulfonate transport via ABC system, periplasmatic, no gene assigned.
- 5-Fluorocytosine [extracellular] <-> 5-Fluorocytosine [periplasm]. 5-Fluorocytosine diffusion extracellular to periplasm, no gene assigned.
- 5-Fluorocytosine [periplasm] <-> 5-Fluorocytosine [cytoplasm]. 5-fluorocytosine transport via Faciliated Diffusion, periplasmatic, no gene assigned.
- Fe2+ [extracellular] <-> Fe2+ [periplasm]. Fe2+ diffusion extracellular to periplasm, no gene assigned.
- ATP [cytoplasm] + Fe2+ [periplasm] + H2O [cytoplasm] -> ADP [cytoplasm] + Fe2+ [cytoplasm] + H+ [cytoplasm] + phosphate [cytoplasm]. iron (II) transport via ABC system, periplasmatic, no gene assigned.
- Fe3+ [extracellular] <-> Fe3+ [periplasm]. Fe3+ diffusion extracellular to periplasm, no gene assigned.
- ATP [cytoplasm] + Fe3+ [periplasm] + H2O [cytoplasm] -> ADP [cytoplasm] + Fe3+ [cytoplasm] + H+ [cytoplasm] + phosphate [cytoplasm]. iron (III) transport via ABC system, periplasmatic (EC 3.6.3.30), no gene assigned.
- D-Fructose [extracellular] <-> D-Fructose [periplasm]. D-Fructose diffusion extracellular to periplasm, no gene assigned.
- D-Fructose [periplasm] + Phosphoenolpyruvate [cytoplasm] -> D-Fructose 1-phosphate [cytoplasm] + Pyruvate [cytoplasm]. D-fructose transport via PEP:Pyr PTS, periplasmatic, no gene assigned.
- Fumarate [extracellular] <-> Fumarate [periplasm]. Fumarate diffusion extracellular to periplasm, no gene assigned.
- Fumarate [periplasm] + 2 H+ [periplasm] -> Fumarate [cytoplasm] + 2 H+ [cytoplasm]. Fumarate transport via proton symport (2 H), periplasmatic, no gene assigned.
- Fumarate [periplasm] + H+ [periplasm] <-> Fumarate [cytoplasm] + H+ [cytoplasm]. fumarate reversible transport via symport, periplasmatic, no gene assigned.
- D-Galactarate [extracellular] <-> D-Galactarate [periplasm]. D-Galactarate diffusion extracellular to periplasm, no gene assigned.
- D-Galactarate [periplasm] + H+ [periplasm] <-> D-Galactarate [cytoplasm] + H+ [cytoplasm]. galactarate transport in via proton symport, periplasmatic, no gene assigned.
- galactitol [extracellular] <-> galactitol [periplasm]. galactitol diffusion extracellular to periplasm, no gene assigned.
- galactitol [periplasm] + Phosphoenolpyruvate [cytoplasm] -> Galactitol 1-phosphate [cytoplasm] + Pyruvate [cytoplasm]. Galactitol transport via PEP:Pyr PTS, periplasmatic, no gene assigned.
- D-Glucosamine [extracellular] <-> D-Glucosamine [periplasm]. D-Glucosamine diffusion extracellular to periplasm, no gene assigned.
- D-Glucosamine [periplasm] + Phosphoenolpyruvate [cytoplasm] -> D-Glucosamine 6-phosphate [cytoplasm] + Pyruvate [cytoplasm]. D-glucosamine transport via PEP:Pyr PTS, periplasmatic, no gene assigned.
- glycolaldehyde [extracellular] <-> glycolaldehyde [periplasm]. glycolaldehyde diffusion extracellular to periplasm, no gene assigned.
- glycolaldehyde [periplasm] <-> glycolaldehyde [cytoplasm]. Glycoaldehydye reversible transport, periplasmatic, no gene assigned.
- D-gluconate [extracellular] <-> D-gluconate [periplasm]. D-gluconate diffusion extracellular to periplasm, no gene assigned.
- D-gluconate [periplasm] + H+ [periplasm] <-> D-gluconate [cytoplasm] + H+ [cytoplasm]. D-gluconate transport via proton symport, reversible, periplasmatic, no gene assigned.
- D-glucarate(2-) [extracellular] <-> D-glucarate(2-) [periplasm]. D-glucarate(2-) diffusion extracellular to periplasm, no gene assigned.
- D-glucarate(2-) [periplasm] + H+ [periplasm] <-> D-glucarate(2-) [cytoplasm] + H+ [cytoplasm]. glucarate transport in via proton symport, periplasmatic, no gene assigned.
- D-glucose [extracellular] <-> D-glucose [periplasm]. D-glucose diffusion extracellular to periplasm, no gene assigned.
- ATP [cytoplasm] + D-glucose [periplasm] + H2O [cytoplasm] -> ADP [cytoplasm] + D-glucose [cytoplasm] + H+ [cytoplasm] + phosphate [cytoplasm]. D-glucose transport via ABC system, periplasmatic (EC 3.6.3.17), no gene assigned.
- D-glucose [periplasm] + Phosphoenolpyruvate [cytoplasm] -> D-Glucose 6-phosphate [cytoplasm] + Pyruvate [cytoplasm]. D-glucose transport via PEP:Pyr PTS, periplasmatic, no gene assigned.
- L-glutamate [extracellular] <-> L-glutamate [periplasm]. L-glutamate diffusion extracellular to periplasm, no gene assigned.
- ATP [cytoplasm] + L-glutamate [periplasm] + H2O [cytoplasm] -> ADP [cytoplasm] + L-glutamate [cytoplasm] + H+ [cytoplasm] + phosphate [cytoplasm]. L-glutamate transport via ABC system, periplasmatic (EC 3.6.3.21), no gene assigned.
- L-glutamate [periplasm] + H+ [periplasm] <-> L-glutamate [cytoplasm] + H+ [cytoplasm]. L-glutamate transport via proton symport, reversible, periplasmatic, no gene assigned.
- L-glutamate [periplasm] + Sodium [periplasm] -> L-glutamate [cytoplasm] + Sodium [cytoplasm]. Major Facilitator (Mfs) Tcdb:2.A.18.6.3, periplasmatic, no gene assigned.
- Glycyl-L-asparagine [extracellular] <-> Glycyl-L-asparagine [periplasm]. Glycyl-L-asparagine diffusion extracellular to periplasm, no gene assigned.
- ATP [cytoplasm] + Glycyl-L-asparagine [periplasm] + H2O [cytoplasm] -> ADP [cytoplasm] + Glycyl-L-asparagine [cytoplasm] + H+ [cytoplasm] + phosphate [cytoplasm]. Glycyl-L-asparagine transport via ABC system, periplasmatic, no gene assigned.
- Glycyl-L-aspartate [extracellular] <-> Glycyl-L-aspartate [periplasm]. Glycyl-L-aspartate diffusion extracellular to periplasm, no gene assigned.
- ATP [cytoplasm] + Glycyl-L-aspartate [periplasm] + H2O [cytoplasm] -> ADP [cytoplasm] + Glycyl-L-aspartate [cytoplasm] + H+ [cytoplasm] + phosphate [cytoplasm]. Glycyl-L-aspartate transport via ABC system, periplasmatic, no gene assigned.
- glycine betaine [extracellular] <-> glycine betaine [periplasm]. glycine betaine diffusion extracellular to periplasm, no gene assigned.
- ATP [cytoplasm] + glycine betaine [periplasm] + H2O [cytoplasm] -> ADP [cytoplasm] + glycine betaine [cytoplasm] + H+ [cytoplasm] + phosphate [cytoplasm]. Glycine betaine transport via ABC system, periplasmatic, no gene assigned.
- Glycerol 3-phosphate [extracellular] <-> Glycerol 3-phosphate [periplasm]. Glycerol 3-phosphate diffusion extracellular to periplasm, no gene assigned.
- ATP [cytoplasm] + Glycerol 3-phosphate [periplasm] + H2O [cytoplasm] -> ADP [cytoplasm] + Glycerol 3-phosphate [cytoplasm] + H+ [cytoplasm] + phosphate [cytoplasm]. sn-Glycerol 3-phosphate transport via ABC system, periplasmatic (EC 3.6.3.20), no gene assigned.
- Glycerol 3-phosphate [periplasm] + H+ [periplasm] -> Glycerol 3-phosphate [cytoplasm] + H+ [cytoplasm]. glycerol-3-phosphate transport in via proton symport irreversible, periplasmatic, no gene assigned.
- Gly-Cys [extracellular] <-> Gly-Cys [periplasm]. Gly-Cys diffusion extracellular to periplasm, no gene assigned.
- ATP [cytoplasm] + Gly-Cys [periplasm] + H2O [cytoplasm] -> ADP [cytoplasm] + Gly-Cys [cytoplasm] + H+ [cytoplasm] + phosphate [cytoplasm]. Gly-Cys ABC transporter, periplasmatic, no gene assigned.
- Glycerol [extracellular] <-> Glycerol [periplasm]. Glycerol diffusion extracellular to periplasm, no gene assigned.
- Glycerol [cytoplasm] <-> Glycerol [periplasm]. Glycerol Transport via Channel, periplasmatic, no gene assigned.
- Glycyl-L-glutamine [extracellular] <-> Glycyl-L-glutamine [periplasm]. Glycyl-L-glutamine diffusion extracellular to periplasm, no gene assigned.
- ATP [cytoplasm] + Glycyl-L-glutamine [periplasm] + H2O [cytoplasm] -> ADP [cytoplasm] + Glycyl-L-glutamine [cytoplasm] + H+ [cytoplasm] + phosphate [cytoplasm]. Glycyl-L-glutamine transport via ABC system, periplasmatic, no gene assigned.
- Glycyl-L-glutamate [extracellular] <-> Glycyl-L-glutamate [periplasm]. Glycyl-L-glutamate diffusion extracellular to periplasm, no gene assigned.
- ATP [cytoplasm] + Glycyl-L-glutamate [periplasm] + H2O [cytoplasm] -> ADP [cytoplasm] + Glycyl-L-glutamate [cytoplasm] + H+ [cytoplasm] + phosphate [cytoplasm]. Glycyl-L-glutamate transport via ABC system, periplasmatic, no gene assigned.
- Glycylleucine [extracellular] <-> Glycylleucine [periplasm]. Glycylleucine diffusion extracellular to periplasm, no gene assigned.
- Glycylleucine [periplasm] + H+ [periplasm] -> Glycylleucine [cytoplasm] + H+ [cytoplasm]. Transport of Glycylleucine by the Apical Pept1 Amino Acid Transporters, periplasmatic, no gene assigned.
- Glycyl-L-methionine [extracellular] <-> Glycyl-L-methionine [periplasm]. Glycyl-L-methionine diffusion extracellular to periplasm, no gene assigned.
- ATP [cytoplasm] + Glycyl-L-methionine [periplasm] + H2O [cytoplasm] -> ADP [cytoplasm] + Glycyl-L-methionine [cytoplasm] + H+ [cytoplasm] + phosphate [cytoplasm]. Glycyl-L-methionine transport via ABC system, periplasmatic, no gene assigned.
- Glycylphenylalanine [extracellular] <-> Glycylphenylalanine [periplasm]. Glycylphenylalanine diffusion extracellular to periplasm, no gene assigned.
- ATP [cytoplasm] + Glycylphenylalanine [periplasm] + H2O [cytoplasm] -> ADP [cytoplasm] + Glycylphenylalanine [cytoplasm] + H+ [cytoplasm] + phosphate [cytoplasm]. Glycyl-L-phenylalanine transport via ABC system, periplasmatic, no gene assigned.
- Glycylproline [extracellular] <-> Glycylproline [periplasm]. Glycylproline diffusion extracellular to periplasm, no gene assigned.

Subsystem: Transport, periplasmatic